Halomonas_RASTV1 (EnuhBlaise/Halomonas-elongata-Genome-Scale-Model): Transport, Inner Membrane (part 2 of 2)
Organism: an organism or community that the file does not name
227 reactions and 177 genes.
The model file names no subsystems; reactions are grouped by the subsystem or pathway that their identifiers have in BiGG, VMH, KEGG or MetaCyc, so a group may be only a fragment of its pathway.

124. Maltotriose transport via ABC system (periplasm), EC 3.6.3
   ATP [cytosol] + H2O [cytosol] + Maltotriose [periplasm] → ADP [cytosol] + H+ [cytosol] + Maltotriose [cytosol] + Phosphate [cytosol]
   Genes: (fig_6666666_879901_peg_2642 and fig_6666666_879901_peg_2647) or (fig_6666666_879901_peg_2642 and fig_6666666_879901_peg_2643 and fig_6666666_879901_peg_2644 and fig_6666666_879901_peg_2647)

125. Maltotetraose transport via ABC system (periplasm), EC 3.6.3
   ATP [cytosol] + H2O [cytosol] + Maltotetraose [periplasm] → ADP [cytosol] + H+ [cytosol] + Maltotetraose [cytosol] + Phosphate [cytosol]
   Genes: (fig_6666666_879901_peg_2642 and fig_6666666_879901_peg_2647) or (fig_6666666_879901_peg_2642 and fig_6666666_879901_peg_2643 and fig_6666666_879901_peg_2644 and fig_6666666_879901_peg_2647)

126. D-mannose transport via PEP:Pyr PTS (periplasm)
   Phosphoenolpyruvate [cytosol] + D-Mannose [periplasm] → D-Mannose 6-phosphate [cytosol] + Pyruvate [cytosol]
   Genes: fig_6666666_879901_peg_1610

127. Melibiose transport in via antiport (periplasm)
   Melibiose [cytosol] + H+ [periplasm] → H+ [cytosol] + Melibiose [periplasm]
   Genes: fig_6666666_879901_peg_3161

128. Methanol reversible transport via diffusion (periplasm)
   Methanol [periplasm] ⇌ Methanol [cytosol]
   Genes: none (spontaneous)

129. L-methionine transport via ABC system (periplasm)
   ATP [cytosol] + H2O [cytosol] + L-Methionine [periplasm] → ADP [cytosol] + H+ [cytosol] + L-Methionine [cytosol] + Phosphate [cytosol]
   Genes: (fig_6666666_879901_peg_1049 and fig_6666666_879901_peg_1050) or (fig_6666666_879901_peg_1049 and fig_6666666_879901_peg_1051) or (fig_6666666_879901_peg_1049 and fig_6666666_879901_peg_1050 and fig_6666666_879901_peg_1051) or (fig_6666666_879901_peg_4069 and fig_6666666_879901_peg_4070 and fig_6666666_879901_peg_4071 and fig_6666666_879901_peg_4072)

130. Mannitol transport via PEP:Pyr PTS (periplasm)
   Phosphoenolpyruvate [cytosol] + D-Mannitol [periplasm] → D-Mannitol 1-phosphate [cytosol] + Pyruvate [cytosol]
   Genes: fig_6666666_879901_peg_1610

131. Manganese (Mn+2) transport in via proton symport (periplasm)
   H+ [periplasm] + Mn2+ [periplasm] → H+ [cytosol] + Mn2+ [cytosol]
   Genes: fig_6666666_879901_peg_783 and fig_6666666_879901_peg_785

132. Nicotinic acid uptake (periplasm)
   Nicotinate [periplasm] → Nicotinate [cytosol]

133. Nickel transport out via antiport (periplasm)
   Nickel [cytosol] + H+ [periplasm] + Potassium [periplasm] → H+ [cytosol] + Potassium [cytosol] + Nickel [periplasm]
   Genes: fig_6666666_879901_peg_2913 or (fig_6666666_879901_peg_1456 and fig_6666666_879901_peg_1699) or (fig_6666666_879901_peg_1456 and fig_6666666_879901_peg_1699 and fig_6666666_879901_peg_2913)

134. NMN transport via NMN glycohydrolase (periplasm), EC 3.2.2.14
   H2O [cytosol] + NMN [periplasm] → H+ [cytosol] + Nicotinamide [cytosol] + Alpha-D-Ribose 5-phosphate [cytosol]

135. Nitrate transport via ABC system (periplasm), EC 3.6.3.26
   ATP [cytosol] + H2O [cytosol] + Nitrate [periplasm] → ADP [cytosol] + H+ [cytosol] + Nitrate [cytosol] + Phosphate [cytosol]
   Genes: fig_6666666_879901_peg_2115

136. Nitrate transport in via proton symport (periplasm)
   H+ [periplasm] + Nitrate [periplasm] → H+ [cytosol] + Nitrate [cytosol]
   Genes: fig_6666666_879901_peg_3827

137. Oxaloacetate transport via proton symport 2 H  periplasm
   2 H+ [periplasm] + Oxaloacetate [periplasm] → 2 H+ [cytosol] + Oxaloacetate [cytosol]
   Genes: fig_6666666_879901_peg_1130

138. Ornithine transport via ABC system (periplasm), EC 3.6.3.21
   ATP [cytosol] + H2O [cytosol] + Ornithine [periplasm] → ADP [cytosol] + H+ [cytosol] + Ornithine [cytosol] + Phosphate [cytosol]
   Genes: (fig_6666666_879901_peg_1216 and fig_6666666_879901_peg_1217) or (fig_6666666_879901_peg_1216 and fig_6666666_879901_peg_1482) or (fig_6666666_879901_peg_1216 and fig_6666666_879901_peg_1217 and fig_6666666_879901_peg_1482) or (fig_6666666_879901_peg_1216 and fig_6666666_879901_peg_1217 and fig_6666666_879901_peg_1218 and fig_6666666_879901_peg_1219)

139. Orotate transport via proton symport (2 H) (periplasm)
   2 H+ [periplasm] + Orotate [periplasm] → 2 H+ [cytosol] + Orotate [cytosol]
   Genes: fig_6666666_879901_peg_1130

140. Oxalate:Formate antiporter (periplasm)
   Formate [cytosol] + Oxalate [periplasm] ⇌ Oxalate [cytosol] + Formate [periplasm]
   Genes: fig_6666666_879901_peg_2972

141. Phosphatidate transport via ABC system (n-C12:0, periplasm)
   ATP [cytosol] + H2O [cytosol] + 1,2-didodecanoyl-sn-glycerol 3-phosphate [cytosol] → ADP [cytosol] + H+ [cytosol] + Phosphate [cytosol] + 1,2-didodecanoyl-sn-glycerol 3-phosphate [periplasm]
   Genes: fig_6666666_879901_peg_2050

142. Phosphatidate transport via ABC system (n-C14:0, periplasm)
   ATP [cytosol] + H2O [cytosol] + 1,2-ditetradecanoyl-sn-glycerol 3-phosphate [cytosol] → ADP [cytosol] + H+ [cytosol] + Phosphate [cytosol] + 1,2-ditetradecanoyl-sn-glycerol 3-phosphate [periplasm]
   Genes: fig_6666666_879901_peg_2050

143. Phosphatidate transport via ABC system (n-C14:1, periplasm)
   ATP [cytosol] + H2O [cytosol] + 1,2-ditetradec-7-enoyl-sn-glycerol 3-phosphate [cytosol] → ADP [cytosol] + H+ [cytosol] + Phosphate [cytosol] + 1,2-ditetradec-7-enoyl-sn-glycerol 3-phosphate [periplasm]
   Genes: fig_6666666_879901_peg_2050

144. Phosphatidate transport via ABC system (n-C16:0, periplasm)
   ATP [cytosol] + H2O [cytosol] + 1,2-dihexadecanoyl-sn-glycerol 3-phosphate [cytosol] → ADP [cytosol] + H+ [cytosol] + Phosphate [cytosol] + 1,2-dihexadecanoyl-sn-glycerol 3-phosphate [periplasm]
   Genes: fig_6666666_879901_peg_2050

145. Phosphatidate transport via ABC system (n-C16:1, periplasm)
   ATP [cytosol] + H2O [cytosol] + 1,2-dihexadec-9-enoyl-sn-glycerol 3-phosphate [cytosol] → ADP [cytosol] + H+ [cytosol] + Phosphate [cytosol] + 1,2-dihexadec-9-enoyl-sn-glycerol 3-phosphate [periplasm]
   Genes: fig_6666666_879901_peg_2050

146. Phosphatidate transport via ABC system (n-C18:0, periplasm)
   ATP [cytosol] + H2O [cytosol] + 1,2-dioctadecanoyl-sn-glycerol 3-phosphate [cytosol] → ADP [cytosol] + H+ [cytosol] + Phosphate [cytosol] + 1,2-dioctadecanoyl-sn-glycerol 3-phosphate [periplasm]
   Genes: fig_6666666_879901_peg_2050

147. Phosphatidate transport via ABC system (n-C18:1, periplasm)
   ATP [cytosol] + H2O [cytosol] + 1,2-dioctadec-11-enoyl-sn-glycerol 3-phosphate [cytosol] → ADP [cytosol] + H+ [cytosol] + Phosphate [cytosol] + 1,2-dioctadec-11-enoyl-sn-glycerol 3-phosphate [periplasm]
   Genes: fig_6666666_879901_peg_2050

148. Phenylacetic acid transport via sodium symport MSF
   Sodium [periplasm] + Phenylacetic acid [periplasm] ⇌ Sodium [cytosol] + Phenylacetic acid [cytosol]

149. Phosphatidylethanolamine transport via ABC system (n-C12:0, periplasm)
   ATP [cytosol] + H2O [cytosol] + Phosphatidylethanolamine (didodecanoyl, n-C12:0) [cytosol] → ADP [cytosol] + H+ [cytosol] + Phosphate [cytosol] + Phosphatidylethanolamine (didodecanoyl, n-C12:0) [periplasm]
   Genes: fig_6666666_879901_peg_1955 or fig_6666666_879901_peg_2050

150. Phosphatidylethanolamine transport via ABC system (n-C14:0, periplasm)
   ATP [cytosol] + H2O [cytosol] + Phosphatidylethanolamine (ditetradecanoyl, n-C14:0) [cytosol] → ADP [cytosol] + H+ [cytosol] + Phosphate [cytosol] + Phosphatidylethanolamine (ditetradecanoyl, n-C14:0) [periplasm]
   Genes: fig_6666666_879901_peg_2050

151. Phosphatidylethanolamine transport via ABC system (n-C14:1, periplasm)
   ATP [cytosol] + H2O [cytosol] + Phosphatidylethanolamine (ditetradec-7-enoyl, n-C14:1) [cytosol] → ADP [cytosol] + H+ [cytosol] + Phosphate [cytosol] + Phosphatidylethanolamine (ditetradec-7-enoyl, n-C14:1) [periplasm]
   Genes: fig_6666666_879901_peg_2050

152. Phosphatidylethanolamine transport via ABC system (n-C16:0, periplasm)
   ATP [cytosol] + H2O [cytosol] + Phosphatidylethanolamine (dihexadecanoyl, n-C16:0) [cytosol] → ADP [cytosol] + H+ [cytosol] + Phosphate [cytosol] + Phosphatidylethanolamine (dihexadecanoyl, n-C16:0) [periplasm]
   Genes: fig_6666666_879901_peg_1955 or fig_6666666_879901_peg_2050

153. Phosphatidylethanolamine transport via ABC system (n-C16:1, periplasm)
   ATP [cytosol] + H2O [cytosol] + Phosphatidylethanolamine (dihexadec-9enoyl, n-C16:1) [cytosol] → ADP [cytosol] + H+ [cytosol] + Phosphate [cytosol] + Phosphatidylethanolamine (dihexadec-9enoyl, n-C16:1) [periplasm]
   Genes: fig_6666666_879901_peg_1955 or fig_6666666_879901_peg_2050

154. Phosphatidylethanolamine transport via ABC system (n-C18:0, periplasm)
   ATP [cytosol] + H2O [cytosol] + Phosphatidylethanolamine (dioctadecanoyl, n-C18:0) [cytosol] → ADP [cytosol] + H+ [cytosol] + Phosphate [cytosol] + Phosphatidylethanolamine (dioctadecanoyl, n-C18:0) [periplasm]
   Genes: fig_6666666_879901_peg_1955 or fig_6666666_879901_peg_2050

155. Phosphatidylethanolamine transport via ABC system (n-C18:1, periplasm)
   ATP [cytosol] + H2O [cytosol] + Phosphatidylethanolamine (dioctadec-11-enoyl, n-C18:1) [cytosol] → ADP [cytosol] + H+ [cytosol] + Phosphate [cytosol] + Phosphatidylethanolamine (dioctadec-11-enoyl, n-C18:1) [periplasm]
   Genes: fig_6666666_879901_peg_1955 or fig_6666666_879901_peg_2050

156. Phosphatidylglycerol transport via ABC system (n-C12:0, periplasm)
   ATP [cytosol] + H2O [cytosol] + Phosphatidylglycerol (didodecanoyl, n-C12:0) [cytosol] → ADP [cytosol] + H+ [cytosol] + Phosphate [cytosol] + Phosphatidylglycerol (didodecanoyl, n-C12:0) [periplasm]
   Genes: fig_6666666_879901_peg_2050

157. Phosphatidylglycerol transport via ABC system (n-C14:0, periplasm)
   ATP [cytosol] + H2O [cytosol] + Phosphatidylglycerol (ditetradecanoyl, n-C14:0) [cytosol] → ADP [cytosol] + H+ [cytosol] + Phosphate [cytosol] + Phosphatidylglycerol (ditetradecanoyl, n-C14:0) [periplasm]
   Genes: fig_6666666_879901_peg_2050

158. Phosphatidylglycerol transport via ABC system (n-C14:1, periplasm)
   ATP [cytosol] + H2O [cytosol] + Phosphatidylglycerol (ditetradec-7-enoyl, n-C14:1) [cytosol] → ADP [cytosol] + H+ [cytosol] + Phosphate [cytosol] + Phosphatidylglycerol (ditetradec-7-enoyl, n-C14:1) [periplasm]
   Genes: fig_6666666_879901_peg_2050

159. Phosphatidylglycerol transport via ABC system (n-C16:0, periplasm)
   ATP [cytosol] + H2O [cytosol] + Phosphatidylglycerol (dihexadecanoyl, n-C16:0) [cytosol] → ADP [cytosol] + H+ [cytosol] + Phosphate [cytosol] + Phosphatidylglycerol (dihexadecanoyl, n-C16:0) [periplasm]
   Genes: fig_6666666_879901_peg_2050

160. Phosphatidylglycerol transport via ABC system (n-C16:1, periplasm)
   ATP [cytosol] + H2O [cytosol] + Phosphatidylglycerol (dihexadec-9-enoyl, n-C16:1) [cytosol] → ADP [cytosol] + H+ [cytosol] + Phosphate [cytosol] + Phosphatidylglycerol (dihexadec-9-enoyl, n-C16:1) [periplasm]
   Genes: fig_6666666_879901_peg_2050

161. Phosphatidylglycerol transport via ABC system (n-C18:0, periplasm)
   ATP [cytosol] + H2O [cytosol] + Phosphatidylglycerol (dioctadecanoyl, n-C18:0) [cytosol] → ADP [cytosol] + H+ [cytosol] + Phosphate [cytosol] + Phosphatidylglycerol (dioctadecanoyl, n-C18:0) [periplasm]
   Genes: fig_6666666_879901_peg_2050

162. Phosphatidylglycerol transport via ABC system (n-C18:1, periplasm)
   ATP [cytosol] + H2O [cytosol] + Phosphatidylglycerol (dioctadec-11-enoyl, n-C18:1) [cytosol] → ADP [cytosol] + H+ [cytosol] + Phosphate [cytosol] + Phosphatidylglycerol (dioctadec-11-enoyl, n-C18:1) [periplasm]
   Genes: fig_6666666_879901_peg_2050

163. Phosphatidylglycerophosphate transport via ABC system (n-C12:0, periplasm)
   ATP [cytosol] + H2O [cytosol] + Phosphatidylglycerophosphate (didodecanoyl, n-C12:0) [cytosol] → ADP [cytosol] + H+ [cytosol] + Phosphate [cytosol] + Phosphatidylglycerophosphate (didodecanoyl, n-C12:0) [periplasm]
   Genes: fig_6666666_879901_peg_1955 or fig_6666666_879901_peg_2050

164. Phosphatidylglycerophosphate transport via ABC system (n-C14:0, periplasm)
   ATP [cytosol] + H2O [cytosol] + Phosphatidylglycerophosphate (ditetradecanoyl, n-C14:0) [cytosol] → ADP [cytosol] + H+ [cytosol] + Phosphate [cytosol] + Phosphatidylglycerophosphate (ditetradecanoyl, n-C14:0) [periplasm]
   Genes: fig_6666666_879901_peg_2050

165. Phosphatidylglycerophosphate transport via ABC system (n-C14:1, periplasm)
   ATP [cytosol] + H2O [cytosol] + Phosphatidylglycerophosphate (ditetradec-7-enoyl, n-C14:1) [cytosol] → ADP [cytosol] + H+ [cytosol] + Phosphate [cytosol] + Phosphatidylglycerophosphate (ditetradec-7-enoyl, n-C14:1) [periplasm]
   Genes: fig_6666666_879901_peg_2050

166. Phosphatidylglycerophosphate transport via ABC system (n-C16:0, periplasm)
   ATP [cytosol] + H2O [cytosol] + Phosphatidylglycerophosphate (dihexadecanoyl, n-C16:0) [cytosol] → ADP [cytosol] + H+ [cytosol] + Phosphate [cytosol] + Phosphatidylglycerophosphate (dihexadecanoyl, n-C16:0) [periplasm]
   Genes: fig_6666666_879901_peg_1955 or fig_6666666_879901_peg_2050

167. Phosphatidylglycerophosphate transport via ABC system (n-C16:1, periplasm)
   ATP [cytosol] + H2O [cytosol] + Phosphatidylglycerophosphate (dihexadec-9-enoyl, n-C16:1) [cytosol] → ADP [cytosol] + H+ [cytosol] + Phosphate [cytosol] + Phosphatidylglycerophosphate (dihexadec-9-enoyl, n-C16:1) [periplasm]
   Genes: fig_6666666_879901_peg_1955 or fig_6666666_879901_peg_2050

168. Phosphatidylglycerophosphate transport via ABC system (n-C18:0, periplasm)
   ATP [cytosol] + H2O [cytosol] + Phosphatidylglycerophosphate (dioctadecanoyl, n-C18:0) [cytosol] → ADP [cytosol] + H+ [cytosol] + Phosphate [cytosol] + Phosphatidylglycerophosphate (dioctadecanoyl, n-C18:0) [periplasm]
   Genes: fig_6666666_879901_peg_1955 or fig_6666666_879901_peg_2050

169. Phosphatidylglycerophosphate transport via ABC system (n-C18:1, periplasm)
   ATP [cytosol] + H2O [cytosol] + Phosphatidylglycerophosphate (dioctadec-11-enoyl, n-C18:1) [cytosol] → ADP [cytosol] + H+ [cytosol] + Phosphate [cytosol] + Phosphatidylglycerophosphate (dioctadec-11-enoyl, n-C18:1) [periplasm]
   Genes: fig_6666666_879901_peg_1955 or fig_6666666_879901_peg_2050

170. Protoheme transport via ABC system (periplasm), EC 3.6.3.41
   ATP [cytosol] + H2O [cytosol] + Protoheme [cytosol] → ADP [cytosol] + H+ [cytosol] + Phosphate [cytosol] + Protoheme [periplasm]
   Genes: (fig_6666666_879901_peg_2599 and fig_6666666_879901_peg_2601) or (fig_6666666_879901_peg_2599 and fig_6666666_879901_peg_2603) or (fig_6666666_879901_peg_1403 and fig_6666666_879901_peg_1404 and fig_6666666_879901_peg_1405) or (fig_6666666_879901_peg_2599 and fig_6666666_879901_peg_2600 and fig_6666666_879901_peg_2601) or (fig_6666666_879901_peg_2599 and fig_6666666_879901_peg_2601 and fig_6666666_879901_peg_2603)

171. L-phenylalanine reversible transport via proton symport (periplasm)
   H+ [periplasm] + L-Phenylalanine [periplasm] ⇌ H+ [cytosol] + L-Phenylalanine [cytosol]
   Genes: fig_6666666_879901_peg_1083

172. Pantothenate sodium symporter (periplasm)
   Sodium [periplasm] + (R)-Pantothenate [periplasm] → Sodium [cytosol] + (R)-Pantothenate [cytosol]
   Genes: fig_6666666_879901_peg_2094 or fig_6666666_879901_peg_872

173. H+/Propionate symporter (periplasm)
   H+ [periplasm] + Propionate (n-C3:0) [periplasm] → H+ [cytosol] + Propionate (n-C3:0) [cytosol]
   Genes: fig_6666666_879901_peg_2787

174. Na+/Propionate symporter (periplasm)
   Sodium [periplasm] + Propionate (n-C3:0) [periplasm] → Sodium [cytosol] + Propionate (n-C3:0) [cytosol]
   Genes: fig_6666666_879901_peg_1250 or fig_6666666_879901_peg_2787

175. L-proline transport via ABC system (periplasm)
   ATP [cytosol] + H2O [cytosol] + L-Proline [periplasm] → ADP [cytosol] + H+ [cytosol] + Phosphate [cytosol] + L-Proline [cytosol]
   Genes: fig_6666666_879901_peg_18 or fig_6666666_879901_peg_1953 or (fig_6666666_879901_peg_1833 and fig_6666666_879901_peg_3734) or (fig_6666666_879901_peg_2543 and fig_6666666_879901_peg_2544 and fig_6666666_879901_peg_2545) or (fig_6666666_879901_peg_2543 and fig_6666666_879901_peg_2545 and fig_6666666_879901_peg_2546) or (fig_6666666_879901_peg_4069 and fig_6666666_879901_peg_4070 and fig_6666666_879901_peg_4071 and fig_6666666_879901_peg_4072) or (fig_6666666_879901_peg_805 and fig_6666666_879901_peg_806 and fig_6666666_879901_peg_807 and fig_6666666_879901_peg_808 and fig_6666666_879901_peg_809)

176. L-proline reversible transport via proton symport (periplasm)
   H+ [periplasm] + L-Proline [periplasm] ⇌ H+ [cytosol] + L-Proline [cytosol]
   Genes: fig_6666666_879901_peg_565

177. L-Prolinylglycine (Pro-Gly) transport via ABC system (periplasm)
   ATP [cytosol] + H2O [cytosol] + L-Prolinylglycine [periplasm] → ADP [cytosol] + H+ [cytosol] + Phosphate [cytosol] + L-Prolinylglycine [cytosol]
   Genes: (fig_6666666_879901_peg_1620 and fig_6666666_879901_peg_193 and fig_6666666_879901_peg_194 and fig_6666666_879901_peg_196) or (fig_6666666_879901_peg_1620 and fig_6666666_879901_peg_192 and fig_6666666_879901_peg_193 and fig_6666666_879901_peg_194 and fig_6666666_879901_peg_196)

178. Na+/Proline-L symporter (periplasm)
   Sodium [periplasm] + L-Proline [periplasm] → Sodium [cytosol] + L-Proline [cytosol]
   Genes: fig_6666666_879901_peg_1250 or fig_6666666_879901_peg_2094

179. Putrescine transport via ABC system (periplasm), EC 3.6.3.31
   ATP [cytosol] + H2O [cytosol] + Putrescine [periplasm] → ADP [cytosol] + H+ [cytosol] + Phosphate [cytosol] + Putrescine [cytosol]
   Genes: fig_6666666_879901_peg_3706 or (fig_6666666_879901_peg_1900 and fig_6666666_879901_peg_3688) or (fig_6666666_879901_peg_1900 and fig_6666666_879901_peg_3701) or (fig_6666666_879901_peg_2676 and fig_6666666_879901_peg_3701) or (fig_6666666_879901_peg_3701 and fig_6666666_879901_peg_3706) or (fig_6666666_879901_peg_2677 and fig_6666666_879901_peg_3706 and fig_6666666_879901_peg_990) or (fig_6666666_879901_peg_1899 and fig_6666666_879901_peg_3701 and fig_6666666_879901_peg_3705 and fig_6666666_879901_peg_3706)

180. Pyridoxamine import
   Pyridoxamine [periplasm] → Pyridoxamine [cytosol]

181. Pyridoxine import
   Pyridoxine [periplasm] → Pyridoxine [cytosol]

182. Pyruvate transport via sodium symport
   Sodium [periplasm] + Pyruvate [periplasm] → Sodium [cytosol] + Pyruvate [cytosol]
   Genes: fig_6666666_879901_peg_2787

183. D-ribose transport via ABC system (periplasm), EC 3.6.3.17
   ATP [cytosol] + H2O [cytosol] + D-Ribose [periplasm] → ADP [cytosol] + H+ [cytosol] + Phosphate [cytosol] + D-Ribose [cytosol]
   Genes: fig_6666666_879901_peg_1807 or fig_6666666_879901_peg_3967 or fig_6666666_879901_peg_3969 or (fig_6666666_879901_peg_1802 and fig_6666666_879901_peg_1807) or (fig_6666666_879901_peg_1802 and fig_6666666_879901_peg_1807 and fig_6666666_879901_peg_2949) or (fig_6666666_879901_peg_1806 and fig_6666666_879901_peg_1807 and fig_6666666_879901_peg_2948)

184. Salmochelin S4 transport via ABC system periplasm
   ATP [cytosol] + H2O [cytosol] + Salmochelin-S4 [cytosol] → ADP [cytosol] + H+ [cytosol] + Phosphate [cytosol] + Salmochelin-S4 [periplasm]
   Genes: fig_6666666_879901_peg_2050

185. Salicin transport via PEPPyr  periplasm
   Phosphoenolpyruvate [cytosol] + Salicin [periplasm] → Pyruvate [cytosol] + Salicin 6-phosphate [cytosol]
   Genes: fig_6666666_879901_peg_1931

186. L-serine via sodium symport (periplasm)
   Sodium [periplasm] + L-Serine [periplasm] → Sodium [cytosol] + L-Serine [cytosol]
   Genes: fig_6666666_879901_peg_2086

187. Sulfite transport via ABC system (periplasm)
   ATP [cytosol] + H2O [cytosol] + Sulfite [periplasm] → ADP [cytosol] + H+ [cytosol] + Phosphate [cytosol] + Sulfite [cytosol]
   Genes: fig_6666666_879901_peg_511 and fig_6666666_879901_peg_512

188. Sucrose transport via PEP:Pyr  (periplasm)
   Phosphoenolpyruvate [cytosol] + Sucrose [periplasm] → Pyruvate [cytosol] + Sucrose 6-phosphate [cytosol]
   Genes: fig_6666666_879901_peg_1610

189. T4HCINNM transport via diffusion  periplasm
   Trans 4 Hydroxycinnamate [periplasm] ⇌ Trans 4 Hydroxycinnamate [cytosol]

190. Taurine transport via ABC system (periplasm), EC 3.6.3.36
   ATP [cytosol] + H2O [cytosol] + Taurine [periplasm] → ADP [cytosol] + H+ [cytosol] + Phosphate [cytosol] + Taurine [cytosol]
   Genes: fig_6666666_879901_peg_17 or fig_6666666_879901_peg_2871

191. Thiamine transport via ABC system (periplasm)
   ATP [cytosol] + H2O [cytosol] + Thiamin [periplasm] → ADP [cytosol] + H+ [cytosol] + Phosphate [cytosol] + Thiamin [cytosol]
   Genes: fig_6666666_879901_peg_1900 or fig_6666666_879901_peg_2676 or fig_6666666_879901_peg_2700

192. Trehalose transport via PEP:Pyr PTS (periplasm), EC 2.7.1.69
   Phosphoenolpyruvate [cytosol] + Trehalose [periplasm] → Pyruvate [cytosol] + Alpha,alpha'-Trehalose 6-phosphate [cytosol]
   Genes: fig_6666666_879901_peg_1610

193. L-tryptophan reversible transport via proton symport (periplasm)
   H+ [periplasm] + L-Tryptophan [periplasm] ⇌ H+ [cytosol] + L-Tryptophan [cytosol]
   Genes: fig_6666666_879901_peg_1083

194. L-tyrosine reversible transport via proton symport (periplasm)
   H+ [periplasm] + L-Tyrosine [periplasm] ⇌ H+ [cytosol] + L-Tyrosine [cytosol]
   Genes: fig_6666666_879901_peg_1083

195. UHBZ1t LPAREN pp RPAREN
   H+ [periplasm] + 4-Hydroxybenzoate [periplasm] ⇌ 4-Hydroxybenzoate [cytosol] + H+ [cytosol]
   Genes: fig_6666666_879901_peg_3571

196. L-valine transport via ABC system (periplasm)
   ATP [cytosol] + H2O [cytosol] + L-Valine [periplasm] → ADP [cytosol] + H+ [cytosol] + Phosphate [cytosol] + L-Valine [cytosol]
   Genes: fig_6666666_879901_peg_425 or fig_6666666_879901_peg_50 or (fig_6666666_879901_peg_422 and fig_6666666_879901_peg_423 and fig_6666666_879901_peg_426) or (fig_6666666_879901_peg_422 and fig_6666666_879901_peg_425 and fig_6666666_879901_peg_806) or (fig_6666666_879901_peg_426 and fig_6666666_879901_peg_50 and fig_6666666_879901_peg_610) or (fig_6666666_879901_peg_4069 and fig_6666666_879901_peg_4070 and fig_6666666_879901_peg_4071 and fig_6666666_879901_peg_4072)

197. L-valine reversible transport via proton symport (periplasm)
   H+ [periplasm] + L-Valine [periplasm] ⇌ H+ [cytosol] + L-Valine [cytosol]
   Genes: fig_6666666_879901_peg_2083

198. D-xylose transport via ABC system (periplasm)
   ATP [cytosol] + H2O [cytosol] + D-Xylose [periplasm] → ADP [cytosol] + H+ [cytosol] + Phosphate [cytosol] + D-Xylose [cytosol]
   Genes: (fig_6666666_879901_peg_2950 and fig_6666666_879901_peg_3078) or (fig_6666666_879901_peg_3078 and fig_6666666_879901_peg_3966) or (fig_6666666_879901_peg_2950 and fig_6666666_879901_peg_3078 and fig_6666666_879901_peg_3966)

199. D-xylose transport in via proton symport (periplasm)
   H+ [periplasm] + D-Xylose [periplasm] → H+ [cytosol] + D-Xylose [cytosol]
   Genes: fig_6666666_879901_peg_557

200. Zinc transport out via antiport (periplasm)
   Zinc [cytosol] + H+ [periplasm] + Potassium [periplasm] → H+ [cytosol] + Potassium [cytosol] + Zinc [periplasm]
   Genes: fig_6666666_879901_peg_2913 or (fig_6666666_879901_peg_1456 and fig_6666666_879901_peg_1699) or (fig_6666666_879901_peg_1456 and fig_6666666_879901_peg_1699 and fig_6666666_879901_peg_2913)

201. L-arabinose transport via ABC system (periplasm), EC 3.6.3.17
   ATP [cytosol] + H2O [cytosol] + L-Arabinose [periplasm] → ADP [cytosol] + L-Arabinose [cytosol] + H+ [cytosol] + Phosphate [cytosol]
   Genes: (fig_6666666_879901_peg_1076 and fig_6666666_879901_peg_1077) or (fig_6666666_879901_peg_1076 and fig_6666666_879901_peg_1077 and fig_6666666_879901_peg_1078) or (fig_6666666_879901_peg_1076 and fig_6666666_879901_peg_1078 and fig_6666666_879901_peg_3079)

202. L-arabinose transport via proton symport (periplasm)
   L-Arabinose [periplasm] + H+ [periplasm] ⇌ L-Arabinose [cytosol] + H+ [cytosol]
   Genes: fig_6666666_879901_peg_2087

203. L-arabinose transport via proton antiport (periplasm)
   L-Arabinose [cytosol] + H+ [periplasm] → H+ [cytosol] + L-Arabinose [periplasm]
   Genes: fig_6666666_879901_peg_3161

204. L-arginine transport via ABC system (periplasm), EC 3.6.3.21
   ATP [cytosol] + H2O [cytosol] + L-Arginine [periplasm] → ADP [cytosol] + L-Arginine [cytosol] + H+ [cytosol] + Phosphate [cytosol]
   Genes: (fig_6666666_879901_peg_12 and fig_6666666_879901_peg_1482) or (fig_6666666_879901_peg_1216 and fig_6666666_879901_peg_1217) or (fig_6666666_879901_peg_1216 and fig_6666666_879901_peg_1482) or (fig_6666666_879901_peg_1492 and fig_6666666_879901_peg_1832) or (fig_6666666_879901_peg_12 and fig_6666666_879901_peg_1482 and fig_6666666_879901_peg_1832) or (fig_6666666_879901_peg_1216 and fig_6666666_879901_peg_1217 and fig_6666666_879901_peg_1482) or (fig_6666666_879901_peg_12 and fig_6666666_879901_peg_1482 and fig_6666666_879901_peg_1491 and fig_6666666_879901_peg_1832) or (fig_6666666_879901_peg_1216 and fig_6666666_879901_peg_1217 and fig_6666666_879901_peg_1218 and fig_6666666_879901_peg_1219) or (fig_6666666_879901_peg_4069 and fig_6666666_879901_peg_4070 and fig_6666666_879901_peg_4071 and fig_6666666_879901_peg_4072)

205. L-arginine transport out via proton antiport (cytoplasm to periplasm)
   L-Arginine [cytosol] + H+ [periplasm] → H+ [cytosol] + L-Arginine [periplasm]
   Genes: fig_6666666_879901_peg_1545

206. Lysine/Cadaverine antiporter (periplasm)
   1,5-Diaminopentane [cytosol] + H+ [periplasm] + L-Lysine [periplasm] → H+ [cytosol] + L-Lysine [cytosol] + 1,5-Diaminopentane [periplasm]
   Genes: fig_6666666_879901_peg_839

207. L-lysine transport out via proton antiport (cytoplasm to periplasm)
   L-Lysine [cytosol] + H+ [periplasm] → H+ [cytosol] + L-Lysine [periplasm]
   Genes: fig_6666666_879901_peg_1545 or fig_6666666_879901_peg_1639

208. L-lysine transport via ABC system (periplasm), EC 3.6.3.21
   ATP [cytosol] + H2O [cytosol] + L-Lysine [periplasm] → ADP [cytosol] + H+ [cytosol] + L-Lysine [cytosol] + Phosphate [cytosol]
   Genes: (fig_6666666_879901_peg_1216 and fig_6666666_879901_peg_1217) or (fig_6666666_879901_peg_1216 and fig_6666666_879901_peg_1482) or (fig_6666666_879901_peg_1492 and fig_6666666_879901_peg_1832) or (fig_6666666_879901_peg_1216 and fig_6666666_879901_peg_1217 and fig_6666666_879901_peg_1482) or (fig_6666666_879901_peg_1216 and fig_6666666_879901_peg_1494 and fig_6666666_879901_peg_3911) or (fig_6666666_879901_peg_3911 and fig_6666666_879901_peg_3935 and fig_6666666_879901_peg_687) or (fig_6666666_879901_peg_1216 and fig_6666666_879901_peg_1217 and fig_6666666_879901_peg_1218 and fig_6666666_879901_peg_1219)

209. Chromate transport via ABC system (periplasm)
   ATP [cytosol] + H2O [cytosol] + Chromate [periplasm] → ADP [cytosol] + H+ [cytosol] + Phosphate [cytosol] + Chromate [cytosol]
   Genes: fig_6666666_879901_peg_511 and fig_6666666_879901_peg_512

210. Chromate transport out via proton antiport (cytoplasm to periplasm)
   H+ [periplasm] + Chromate [cytosol] → H+ [cytosol] + Chromate [periplasm]
   Genes: fig_6666666_879901_peg_1370

211. L-cysteine export via ABC system (cytoplasm to periplasm), EC 3.6.3.21
   ATP [cytosol] + L-Cysteine [cytosol] + H2O [cytosol] → ADP [cytosol] + H+ [cytosol] + Phosphate [cytosol] + L-Cysteine [periplasm]
   Genes: fig_6666666_879901_peg_366 and fig_6666666_879901_peg_367

212. L-cysteine uptake via ABC system (periplasm), EC 3.6.3.21
   ATP [cytosol] + H2O [cytosol] + L-Cysteine [periplasm] → ADP [cytosol] + L-Cysteine [cytosol] + H+ [cytosol] + Phosphate [cytosol]
   Genes: fig_6666666_879901_peg_2557 and fig_6666666_879901_peg_2558 and fig_6666666_879901_peg_2559

213. L-cysteine export via facilitated transport
   L-Cysteine [cytosol] → L-Cysteine [periplasm]
   Genes: fig_6666666_879901_peg_2616 or fig_6666666_879901_peg_2635 or fig_6666666_879901_peg_3021 or fig_6666666_879901_peg_987

214. D-arabinose transport via ABC system (periplasm)
   ATP [cytosol] + H2O [cytosol] + D Arabinose [periplasm] → ADP [cytosol] + H+ [cytosol] + Phosphate [cytosol] + D Arabinose [cytosol]
   Genes: (fig_6666666_879901_peg_1076 and fig_6666666_879901_peg_1077) or (fig_6666666_879901_peg_1076 and fig_6666666_879901_peg_1077 and fig_6666666_879901_peg_1078) or (fig_6666666_879901_peg_1076 and fig_6666666_879901_peg_1078 and fig_6666666_879901_peg_2322) or (fig_6666666_879901_peg_1076 and fig_6666666_879901_peg_1078 and fig_6666666_879901_peg_3079)

215. D-arabinose transport via proton antiport (periplasm)
   H+ [periplasm] + D Arabinose [cytosol] → H+ [cytosol] + D Arabinose [periplasm]
   Genes: fig_6666666_879901_peg_2627 or fig_6666666_879901_peg_3161

216. D-arabinose transport via proton symport (periplasm)
   H+ [periplasm] + D Arabinose [periplasm] → H+ [cytosol] + D Arabinose [cytosol]
   Genes: fig_6666666_879901_peg_2087 or fig_6666666_879901_peg_2827

217. Iron (II) transport via ABC system (GTP) (periplasm)
   GTP [cytosol] + H2O [cytosol] + Fe2+ [periplasm] → Fe2+ [cytosol] + GDP [cytosol] + H+ [cytosol] + Phosphate [cytosol]
   Genes: fig_6666666_879901_peg_3719

218. Iron(II) transport out via antiport (periplasm)
   Fe2+ [cytosol] + H+ [periplasm] + Potassium [periplasm] → H+ [cytosol] + Potassium [cytosol] + Fe2+ [periplasm]
   Genes: fig_6666666_879901_peg_2913 or (fig_6666666_879901_peg_1456 and fig_6666666_879901_peg_1699) or (fig_6666666_879901_peg_1456 and fig_6666666_879901_peg_1699 and fig_6666666_879901_peg_2913)

219. Glutathione export via ABC system (cytoplasm to periplasm)
   ATP [cytosol] + Reduced glutathione [cytosol] + H2O [cytosol] → ADP [cytosol] + H+ [cytosol] + Phosphate [cytosol] + Reduced glutathione [periplasm]
   Genes: fig_6666666_879901_peg_366 and fig_6666666_879901_peg_367

220. Reduced glutathione via ABC system (periplasm)
   ATP [cytosol] + H2O [cytosol] + Reduced glutathione [periplasm] → ADP [cytosol] + Reduced glutathione [cytosol] + H+ [cytosol] + Phosphate [cytosol]
   Genes: (fig_6666666_879901_peg_1620 and fig_6666666_879901_peg_2264) or (fig_6666666_879901_peg_1619 and fig_6666666_879901_peg_1620 and fig_6666666_879901_peg_2264)

221. Spermidine transport via ABC system (periplasm), EC 3.6.3.31
   ATP [cytosol] + H2O [cytosol] + Spermidine [periplasm] → ADP [cytosol] + H+ [cytosol] + Phosphate [cytosol] + Spermidine [cytosol]
   Genes: fig_6666666_879901_peg_3706 or (fig_6666666_879901_peg_2677 and fig_6666666_879901_peg_3706 and fig_6666666_879901_peg_990) or (fig_6666666_879901_peg_1899 and fig_6666666_879901_peg_3701 and fig_6666666_879901_peg_3705 and fig_6666666_879901_peg_3706)

222. Spermidine transport out via proton antiport (periplasm)
   Spermidine [cytosol] + H+ [periplasm] → H+ [cytosol] + Spermidine [periplasm]
   Genes: fig_6666666_879901_peg_3299

223. Succinate transport via proton symport (2 H) (periplasm)
   2 H+ [periplasm] + Succinate [periplasm] → 2 H+ [cytosol] + Succinate [cytosol]
   Genes: fig_6666666_879901_peg_1130

224. Tartrate/succinate antiporter (periplasm)
   Succinate [cytosol] + L-tartrate [periplasm] ⇌ L-tartrate [cytosol] + Succinate [periplasm]
   Genes: fig_6666666_879901_peg_2904

225. L-threonine transport via ABC system (periplasm)
   ATP [cytosol] + H2O [cytosol] + L-Threonine [periplasm] → ADP [cytosol] + H+ [cytosol] + Phosphate [cytosol] + L-Threonine [cytosol]
   Genes: fig_6666666_879901_peg_425 or fig_6666666_879901_peg_50 or (fig_6666666_879901_peg_422 and fig_6666666_879901_peg_425 and fig_6666666_879901_peg_806) or (fig_6666666_879901_peg_426 and fig_6666666_879901_peg_50 and fig_6666666_879901_peg_610)

226. L-threonine efflux transport via proton antiport (periplasm)
   L-Threonine [cytosol] + H+ [periplasm] → H+ [cytosol] + L-Threonine [periplasm]
   Genes: fig_6666666_879901_peg_528

227. L-threonine  via sodium symport (periplasm)
   Sodium [periplasm] + L-Threonine [periplasm] → Sodium [cytosol] + L-Threonine [cytosol]
   Genes: fig_6666666_879901_peg_2086